Mada106 (Talon-Jost/SynCom): reductive glycine pathway of autotrophic CO2 fixation
Organism: an organism or community that the file does not name
6 reactions and 3 genes.

- ATP + CoA + Acetate => PPi + H+ + AMP + Acetyl-CoA in the cytosol. Acetate:CoA ligase (AMP-forming) (EC 6.2.1.1), encoded by gnl_DSMZ_unitig_0_quiver_consensus_2694344_2696239.
- ATP + Acetate => PPi + Acetyl adenylate in the cytosol. ATP:acetate adenylyltransferase (EC 6.2.1.1), encoded by gnl_DSMZ_unitig_0_quiver_consensus_2694344_2696239.
- CoA + Acetyl adenylate => H+ + AMP + Acetyl-CoA in the cytosol. acetyl adenylate:CoA acetyltransferase (EC 6.2.1.1), encoded by gnl_DSMZ_unitig_0_quiver_consensus_2694344_2696239.
- ATP + Formate + Tetrahydrofolate => Phosphate + ADP + 10-Formyltetrahydrofolate in the cytosol. Formate:tetrahydrofolate ligase (ADP-forming) (EC 6.3.4.3), no gene assigned.
- H2O + 5-10-Methenyltetrahydrofolate <=> H+ + 10-Formyltetrahydrofolate in the cytosol. 5,10-Methenyltetrahydrofolate 5-hydrolase(decyclizing) (EC 3.5.4.9), encoded by gnl_DSMZ_unitig_0_quiver_consensus_2416549_2415719.
- NADP + 5-10-Methylenetetrahydrofolate <=> NADPH + 5-10-Methenyltetrahydrofolate in the cytosol. 5,10-methylenetetrahydrofolate:NADP+ oxidoreductase (EC 1.5.1.5), encoded by gnl_DSMZ_unitig_0_quiver_consensus_2416555_2415722.